Nucleotide Metabolism in Plasmodium knowlesi strain H
Subsystem of Plasmodium knowlesi strain H_GCF_000006355.2.faa (wupeng1998/PEAR), a genome-scale metabolic model of Plasmodium knowlesi strain H. It holds 4 reactions.
The model file names no subsystems; reactions are grouped by the subsystem or pathway that their identifiers have in BiGG, VMH, KEGG or MetaCyc, so a group may be only a fragment of its pathway.

- Deoxyguanosine + Phosphate ⇌ 2-Deoxy-D-ribose 1-phosphate + Guanine in the cytosol. Purine-nucleoside phosphorylase (Deoxyguanosine), no gene assigned.
- Deoxyinosine + Phosphate ⇌ 2-Deoxy-D-ribose 1-phosphate + Hypoxanthine in the cytosol. Purine-nucleoside phosphorylase (Deoxyinosine), no gene assigned.
- Phosphate + Xanthosine ⇌ Alpha-D-Ribose 1-phosphate + Xanthine in the cytosol. Purine-nucleoside phosphorylase (Xanthosine), no gene assigned.
- Phosphate + Uridine → Alpha-D-Ribose 1-phosphate + Uracil in the cytosol. Pyrimidine-nucleoside phosphorylase (uracil), no gene assigned.